KBase model GCF_000007125.1: Porphyrin and chlorophyll metabolism
Organism: Brucella melitensis bv. 1 str. 16M
36 reactions and 26 genes.
The model file names no subsystems; reactions are grouped by the subsystem or pathway that their identifiers have in BiGG, VMH, KEGG or MetaCyc, so a group may be only a fragment of its pathway.

reaction | equation | compartment | EC | gene rule | PMID
Uroporphyrinogen I carboxy-lyase | 4 H+ + UroporphyrinogenI <=> 4 CO2 + CoproporphyrinogenI | cytosol | 4.1.1.37 | hemE [BME_RS00005] | -
S-Adenosyl-L-methionine:precorrin-4 C20-methyltransferase | S-Adenosyl-L-methionine + Precorrin 2 <=> S-Adenosyl-homocysteine + H+ + Precorrin 3A | cytosol | 2.1.1.130 | BME_RS03540 | -
cobalt-precorrin-4 methyltransferase | S-Adenosyl-L-methionine + Cobalt-precorrin 4 <=> S-Adenosyl-homocysteine + H+ + Cobalt-precorrin 5 | cytosol | 2.1.1.133 | cobM [BME_RS03475] | -
S-adenosyl-L-methionine:precorrin-4 C11 methyltransferase | S-Adenosyl-L-methionine + Precorrin 4 <=> S-Adenosyl-homocysteine + H+ + Precorrin 5 | cytosol | 2.1.1.133 | cobM [BME_RS03475] | -
S-Adenosyl-L-methionine:precorrin-3B C17-methyltransferase | S-Adenosyl-L-methionine + Precorrin 3B <=> S-Adenosyl-homocysteine + 2 H+ + Precorrin 4 | cytosol | 2.1.1.131 | cobJ [BME_RS03535] | -
precorrin-3B C17-methyltransferase | S-Adenosyl-L-methionine + Cobalt-precorrin 3 <=> S-Adenosyl-homocysteine + Cobalt-precorrin 4 | cytosol | 2.1.1.131 | cobJ [BME_RS03535] | -
5-aminolevulinate hydro-lyase (adding 5-aminolevulinate and cyclizing; porphobilinogen-forming) | 2 5-Aminolevulinate => 2 H2O + H+ + Porphobilinogen | cytosol | 4.2.1.24 | hemB [BME_RS06020] | -
porphobilinogen:(4-[2-carboxyethyl]-3-[carboxymethyl]pyrrol-2-yl)methyltransferase (hydrolysing) | H2O + 4 Porphobilinogen => 4 NH3 + Hydroxymethylbilane | cytosol | 2.5.1.61, 4.3.1.8 | hemC [BME_RS00835] | -
Hydroxymethylbilane hydro-lyase(cyclizing) | Hydroxymethylbilane <=> H2O + UroporphyrinogenIII | cytosol | 4.2.1.75 | BME_RS00840 | -
Uroporphyrinogen-III carboxy-lyase | 4 H+ + UroporphyrinogenIII <=> 4 CO2 + CoproporphyrinogenIII | cytosol | 4.1.1.37 | hemE [BME_RS00005] | -
coproporphyrinogen-III:S-adenosyl-L-methionine oxidoreductase(decarboxylating) | 2 S-Adenosyl-L-methionine + CoproporphyrinogenIII <=> 2 CO2 + 2 L-Methionine + ProtoporphyrinogenIX + 2 5'-Deoxyadenosine | cytosol | 1.3.98.3, 1.3.99.22 | hemN [BME_RS06500] and hemN [BME_RS10655] | -
Coproporphyrinogen:oxygen oxidoreductase(decarboxylating) | O2 + 2 H+ + CoproporphyrinogenIII <=> 2 H2O + 2 CO2 + ProtoporphyrinogenIX | cytosol | 1.3.3.3 | hemF [BME_RS02335] | -
Protoporphyrinogen-IX:oxygen oxidoreductase | 3 O2 + 2 ProtoporphyrinogenIX => 6 H2O + 2 Protoporphyrin | cytosol | 1.3.3.4 | - | -
protoheme ferro-lyase (protoporphyrin-forming) | Protoporphyrin + Fe2+ <=> Heme + 2 H+ | cytosol | 4.99.1.1 | hemH [BME_RS10280] | -
protoheme IX farnesyltransferase | H2O + Heme + Farnesyldiphosphate <=> PPi + H+ + hemeO | cytosol | 2.5.1.- | BME_RS07330 | -
L-threonine-O-3-phosphate carboxy-lyase | H+ + L-Threonine phosphate => CO2 + (R)-1-Aminopropan-2-yl phosphate | cytosol | 4.1.1.81 | cobD [BME_RS03500] | -
adenosylcobyric acid:(R)-1-aminopropan-2-yl phosphate ligase | ATP + (R)-1-Aminopropan-2-yl phosphate + Adenosylcobyric acid <=> ADP + Phosphate + H+ + Adenosyl cobinamide phosphate | cytosol | 6.3.1.10 | cbiB [BME_RS03505] | -
Adenosyl cobinamide kinase | ATP + Adenosyl cobinamide <=> ADP + H+ + Adenosyl cobinamide phosphate | cytosol | 2.7.1.156 | cobU [BME_RS03435] | -
Adenosyl cobinamide phosphate guanyltransferase | GTP + Adenosyl cobinamide phosphate <=> PPi + H+ + Adenosylcobinamide-GDP | cytosol | 2.7.7.62 | cobU [BME_RS03435] | -
Adenosylcobalamin 5'-phosphate synthase | alpha-Ribazole + Adenosylcobinamide-GDP <=> H+ + GMP + Calomide | cytosol | 2.7.8.26 | BME_RS05515 | -
rxn04413 | GTP + Adenosyl cobinamide <=> GDP + H+ + Adenosyl cobinamide phosphate | cytosol | 2.7.1.156 | cobU [BME_RS03435] | -
(S)-4-Amino-5-oxopentanoate 4,5-aminomutase | 5-Aminolevulinate <=> L-Glutamate1-semialdehyde | cytosol | 5.4.3.8 | BME_RS14270 and BME_RS11135 | -
precorrin-8X methylmutase | 2 H+ + Cobalt-precorrin 8 <=> Cobyrinate | cytosol | 5.4.1.2, 5.4.99.60 | BME_RS03545 | -
hydrogenobyrinic-acid-a,c-diamide:cobalt cobalt-ligase (ADP-forming) | H2O + ATP + Co2+ + Hydrogenobyrinate diamide <=> ADP + Phosphate + 2 H+ + Cob(II)yrinate diamide | cytosol | 6.6.1.2 | cobS [BME_RS00215] or cobT [BME_RS00220] | -
cob(II)yrinic acid-a,c-diamide:FMN oxidoreductase | FMNH2 + 2 Cob(II)yrinate diamide <=> FMN + 3 H+ + 2 Cob(I)yrinate diamide | cytosol | 1.16.8.1 | bluB [BME_RS11390] | -
ATP:cob(I)yrinic acid-a,c-diamide Cobeta-adenosyltransferase | ATP + H+ + Cob(I)yrinate diamide <=> Triphosphate + Adenosyl cobyrinate diamide | cytosol | 2.5.1.17 | cobO [BME_RS03450] | -
ATP:cobinamide Cobeta-adenosyltransferase | ATP + H+ + Cobinamide <=> Triphosphate + Adenosyl cobinamide | cytosol | 2.5.1.17 | cobO [BME_RS03450] | -
adenosylcobyric acid:(R)-1-aminopropan-2-ol ligase (ADP-forming) | ATP + 1-Aminopropan-2-ol + Adenosylcobyric acid <=> ADP + Phosphate + H+ + Adenosyl cobinamide | cytosol | 6.3.1.10 | cbiB [BME_RS03505] | -
adenosylcobyric acid synthase (glutamine-hydrolysing) | 4 H2O + 4 ATP + 4 L-Glutamine + Adenosyl cobyrinate diamide <=> 4 ADP + 4 Phosphate + 4 L-Glutamate + 4 H+ + Adenosylcobyric acid | cytosol | 6.3.5.10 | BME_RS03420 | -
L-Glutamate:tRNA(Glu) ligase (AMP-forming) | ATP + L-Glutamate + tRNA-Glu => PPi + AMP + H+ + L-Glutamyl-tRNA-Glu | cytosol | 6.1.1.17, 6.1.1.24 | gltX [BME_RS04180] | -
Nicotinate-nucleotide:dimethylbenzimidazole phospho-D-ribosyltransferase | Nicotinate ribonucleotide + Dimethylbenzimidazole <=> H+ + Niacin + alpha-Ribazole 5'-phosphate | cytosol | 2.4.2.21 | cobT [BME_RS05510] | -
alpha-ribazole 5-phosphate phosphatase | H2O + alpha-Ribazole 5'-phosphate => Phosphate + alpha-Ribazole | cytosol | 3.1.3.73 | - | -
S-Adenosyl-L-methionine:uroporphyrin-III C-methyltransferase | 2 H+ + Siroheme <=> Sirohydrochlorin + Fe2+ | cytosol | 4.99.1.4 | cysG [BME_RS08775] | -
Fe(II):oxygen oxidoreductase | O2 + 4 H+ + 4 Fe2+ <=> 2 H2O + 4 fe3 | cytosol | 1.16.3.1 | dps [BME_RS09805] | -
Precorrin 8X 11,12-methylmutase | 3 H+ + Precorrin 8 <=> Hydrogenobyrinate | cytosol | 5.4.1.2, 5.4.99.61 | BME_RS03545 | -
S-Adenosyl-L-methionine:uroporphyrin-III C-methyltransferase | NAD + Precorrin 2 => NADH + 2 H+ + Sirohydrochlorin | cytosol | 1.3.1.76 | - | -

Genes: hemE, cobM, cbiB, BME_RS03540, hemC, BME_RS00840, cobO, gltX, hemB, cobD, cobU, BME_RS14270, BME_RS11135, BME_RS03420, BME_RS03545, hemN, BME_RS07330, cobS, cobT, bluB, hemF, BME_RS05515, cobJ, dps, cysG, hemH